KBase model GCF_000236405.1: Citrate cycle (TCA cycle)
Organism: Blattabacterium sp. (Cryptocercus punctulatus) str. Cpu
11 reactions and 9 genes.
The model file names no subsystems; reactions are grouped by the subsystem or pathway that their identifiers have in BiGG, VMH, KEGG or MetaCyc, so a group may be only a fragment of its pathway.

reaction | equation | compartment | EC | gene rule | PMID
(S)-malate:NAD+ oxidoreductase | NAD + L-Malate <=> NADH + Oxaloacetate + H+ | cytosol | 1.1.1.299, 1.1.1.37 | BLBCPU_RS02850 | -
acetyl-CoA:oxaloacetate C-acetyltransferase (thioester-hydrolysing) | H2O + Acetyl-CoA + Oxaloacetate => CoA + H+ + Citrate | cytosol | 2.3.3.1, 2.3.3.16, 2.3.3.3 | BLBCPU_RS02515 | -
citrate hydro-lyase (cis-aconitate-forming) | Citrate <=> H2O + cis-Aconitate | cytosol | 4.2.1.3, 4.2.1.4 | BLBCPU_RS00090 | -
isocitrate hydro-lyase (cis-aconitate-forming) | Isocitrate <=> H2O + cis-Aconitate | cytosol | 4.2.1.3 | BLBCPU_RS00090 | -
Succinate:CoA ligase (ADP-forming) | ATP + CoA + Succinate <=> ADP + Phosphate + Succinyl-CoA | cytosol | 6.2.1.5 | BLBCPU_RS02730 and BLBCPU_RS00200 | -
succinyl-CoA:enzyme N6-(dihydrolipoyl)lysine S-succinyltransferase | Succinyl-CoA + Dihydrolipoamide <=> CoA + S-Succinyldihydrolipoamide | cytosol | 2.3.1.61 | BLBCPU_RS02750 | -
3-Carboxy-1-hydroxypropyl-ThPP:lipoamde | Lipoamide + 3-Carboxy-1-hydroxypropyl-ThPP <=> TPP + S-Succinyldihydrolipoamide | cytosol | 1.2.4.2 | BLBCPU_RS02755 | -
2-Oxoglutarate:Thiamin diphosphate 2-oxidoreductase(decarboxylating | 2-Oxoglutarate + TPP + H+ => CO2 + 3-Carboxy-1-hydroxypropyl-ThPP | cytosol | 1.2.4.2 | BLBCPU_RS02755 | -
(S)-malate hydro-lyase (fumarate-forming) | L-Malate <=> H2O + Fumarate | cytosol | 4.2.1.2 | BLBCPU_RS02495 | -
Isocitrate:NADP+ oxidoreductase (decarboxylating) | NADP + Isocitrate <=> NADPH + H+ + Oxalosuccinate | cytosol | 1.1.1.42 | BLBCPU_RS01300 | -
oxalosuccinate carboxy-lyase (2-oxoglutarate-forming) | H+ + Oxalosuccinate => CO2 + 2-Oxoglutarate | cytosol | 1.1.1.42, 4.1.1.- | BLBCPU_RS01300 | -